MetaCyc:L-arginine biosynthesis I (via L-ornithine) in an organism or community that the file does not name
Subsystem of Model Exported from COBRA Toolbox (emilpaulitz/PCM), a genome-scale metabolic model of an organism or community that the file does not name. It holds 6 reactions and 5 genes.

1. CBP synthase, EC 6.3.5.5
   H2O, water + 2 Adenosine 5-triphosphate + Glutamine + Bicarbonate + 3.20594 prot_G00080 + 1.25706 prot_G00931 => 2 Adenosine 5-diphosphate + Orthophosphate + Glutamate + 2 H+, proton + Carbamoyl phosphate  (chloroplast)
   Genes: ATYo_0_1G36900 and ATYo_0_3G36730

2. 2-(Nomega-L-arginino)succinate arginine-lyase (fumarate-forming) (reversible), EC 4.3.2.1
   L-Arginine + 2 H+, proton + Fumarate + 0.00456513 prot_G01385 => N-(L-Arginino)succinate  (chloroplast)
   Genes: ATYo_0_5G19120

3. 2-(Nomega-L-arginino)succinate arginine-lyase (fumarate-forming), EC 4.3.2.1
   N-(L-Arginino)succinate + 0.00456513 prot_G01385 => L-Arginine + 2 H+, proton + Fumarate  (chloroplast)
   Genes: ATYo_0_5G19120

4. Carbamoyl-phosphate:L-ornithine carbamoyltransferase, EC 2.1.3.3
   L-Ornithine + Carbamoyl phosphate + 0.0126844 prot_G00177 => Orthophosphate + L-Citrulline  (chloroplast)
   Genes: ATYo_0_1G67700

5. Carbamoyl-phosphate:L-ornithine carbamoyltransferase (reversible), EC 2.1.3.3
   Orthophosphate + L-Citrulline + 0.105704 prot_G00177 => L-Ornithine + Carbamoyl phosphate  (chloroplast)
   Genes: ATYo_0_1G67700

6. L-Citrulline:L-aspartate ligase (AMP-forming), EC 6.3.4.5
   Adenosine 5-triphosphate + Aspartate + L-Citrulline + 0.723137 prot_G00976 => Adenosine 5-monophosphate + Diphosphate, Pyrophosphate + N-(L-Arginino)succinate  (chloroplast)
   Genes: ATYo_0_4G32110

Genes: ATYo_0_1G36900, ATYo_0_3G36730, ATYo_0_5G19120, ATYo_0_1G67700, ATYo_0_4G32110